One subsystem of GCA_013009555.1 (dienerlab/2026_strain_course), a genome-scale metabolic model of an organism or community that the file does not name: 26 reactions and 3 genes.

reaction | equation | compartment | EC | gene rule | PMID
Adenosine 5'-monophosphate phosphohydrolase | H2O + AMP -> Phosphate + Adenosine | cytosol | 3.1.3.5 | CP046176_1_651 | -
Adenosine:phosphate alpha-D-ribosyltransferase | Phosphate + Adenosine <-> Adenine + Ribose 1-phosphate | cytosol | 2.4.2.1 | CP046176_1_360 or CP046176_1_439 | -
Deoxyadenosine:orthophosphate ribosyltransferase | Phosphate + Deoxyadenosine <-> Adenine + deoxyribose-1-phosphate | cytosol | 2.4.2.1 | CP046176_1_360 or CP046176_1_439 | -
Deoxyguanosine:orthophosphate ribosyltransferase | Phosphate + Deoxyguanosine <-> Guanine + deoxyribose-1-phosphate | cytosol | 2.4.2.1 | CP046176_1_360 or CP046176_1_439 | -
guanosine:phosphate alpha-D-ribosyltransferase | Phosphate + Guanosine <-> Ribose 1-phosphate + Guanine | cytosol | 2.4.2.1 | CP046176_1_360 or CP046176_1_439 | -
inosine:phosphate alpha-D-ribosyltransferase | Phosphate + Inosine <-> Ribose 1-phosphate + HYXN | cytosol | 2.4.2.1 | CP046176_1_360 or CP046176_1_439 | -
Deoxyinosine:orthophosphate ribosyltransferase | Phosphate + Deoxyinosine <-> HYXN + deoxyribose-1-phosphate | cytosol | 2.4.2.1 | CP046176_1_360 or CP046176_1_439 | -
deoxyuridine:orthophosphate 2-deoxy-D-ribosyltransferase | Phosphate + Deoxyuridine <-> Uracil + deoxyribose-1-phosphate | cytosol | 2.4.2.1 | CP046176_1_360 or CP046176_1_439 | -
purine-nucleoside:phosphate ribosyltransferase | Phosphate + Nebularine <-> Ribose 1-phosphate + Purine | cytosol | 2.4.2.1 | CP046176_1_360 or CP046176_1_439 | -
Cytidine-5'-monophosphate phosphohydrolase | H2O + CMP -> Phosphate + Cytidine | cytosol | 3.1.3.5 | CP046176_1_651 | -
Uridine 5'-monophosphate phosphohydrolase | H2O + UMP -> Phosphate + Uridine | cytosol | 3.1.3.5 | CP046176_1_651 | -
Inosine 5'-monophosphate phosphohydrolase | H2O + IMP -> Phosphate + Inosine | cytosol | 3.1.3.5 | CP046176_1_651 | -
Guanosine 5'-monophosphate phosphohydrolase | H2O + GMP -> Phosphate + Guanosine | cytosol | 3.1.3.5 | CP046176_1_651 | -
Thymidylate 5'-phosphohydrolase | H2O + dTMP -> Phosphate + Thymidine | cytosol | 3.1.3.5 | CP046176_1_651 | -
2'-Deoxycytidine 5'-monophosphate phosphohydrolase | H2O + dCMP -> Phosphate + Deoxycytidine | cytosol | 3.1.3.5 | CP046176_1_651 | -
2'-Deoxyguanosine 5'-monophosphate phosphohydrolase | H2O + dGMP -> Phosphate + Deoxyguanosine | cytosol | 3.1.3.5 | CP046176_1_651 | -
2'-Deoxyadenosine 5'-monophosphate phosphohydrolase | H2O + dAMP -> Phosphate + Deoxyadenosine | cytosol | 3.1.3.5 | CP046176_1_651 | -
2'-Deoxyuridine 5'-monophosphate phosphohydrolase | H2O + dUMP -> Phosphate + Deoxyuridine | cytosol | 3.1.3.5 | CP046176_1_651 | -
Nicotinamide ribonucleotide phosphohydrolase | H2O + Nicotinamide ribonucleotide -> Phosphate + N-Ribosylnicotinamide | cytosol | 3.1.3.5 | CP046176_1_651 | -
N-Ribosylnicotinamide:orthophosphate ribosyltransferase | Phosphate + N-Ribosylnicotinamide -> H+ + Ribose 1-phosphate + Nicotinamide | cytosol | 2.4.2.1 | CP046176_1_360 or CP046176_1_439 | -
Xanthosine 5'-phosphate phosphohydrolase | H2O + XMP -> Phosphate + Xanthosine | cytosol | 3.1.3.5 | CP046176_1_651 | -
Xanthosine:orthophosphate ribosyltransferase | Phosphate + Xanthosine -> Ribose 1-phosphate + XAN | cytosol | 2.4.2.1 | CP046176_1_360 or CP046176_1_439 | -
Nicotinate D-ribonucleotide phosphohydrolase | H2O + Nicotinate ribonucleotide -> Phosphate + Nicotinate D-ribonucleoside | cytosol | 3.1.3.5 | CP046176_1_651 | -
Nicotinate D-ribonucleoside:orthophosphate ribosyltransferase | Phosphate + Nicotinate D-ribonucleoside -> H+ + Ribose 1-phosphate + Niacin | cytosol | 2.4.2.1 | CP046176_1_360 or CP046176_1_439 | -
5'-ribonucleotide phosphohydrolase | H2O + 5'-Ribonucleotide -> H+ + Phosphate + Ribonucleoside | cytosol | 3.1.3.5 | CP046176_1_651 | -
5'-nucleotidase (dIMP) | H2O + dIMP -> Phosphate + Deoxyinosine | cytosol | 3.1.3.5 | CP046176_1_651 | -

Genes: CP046176_1_651, CP046176_1_360, CP046176_1_439

Subsystem: guanosine nucleotides degradation III